L-arginine biosynthesis III (via N-acetyl-L-citrulline) in an organism or community that the file does not name
Subsystem of alpha_day_RS_DM (Subasree514/Flux_Simulations), a genome-scale metabolic model of an organism or community that the file does not name. It holds 5 reactions.

- ACETYL-GLU + ATP → ADP + N-ACETYL-GLUTAMYL-P in the plastid. ACETYLGLUTKIN-RXN:Acetylglutamate kinase (EC 2.7.2.8), no gene assigned.
- NADPH + N-ACETYL-GLUTAMYL-P + H+ → N-acetyl-L-glutamate 5-semialdehyde + NADP + Pi in the plastid. N-ACETYLGLUTPREDUCT-RXN:N-acetyl-γ-glutamyl-phosphate reductase (EC 1.2.1.38), no gene assigned.
- N-acetyl-L-glutamate 5-semialdehyde + L-Glutamate → 2-KETOGLUTARATE + N-ALPHA-ACETYLORNITHINE in the plastid. ACETYLORNTRANSAM-RXN:Acetylornithine aminotransferase (EC 2.6.1.11), no gene assigned.
- ATP + L-ASPARTATE + L-CITRULLINE → AMP + L-ARGININO-SUCCINATE + PPi + H+ in the plastid. ARGSUCCINSYN-RXN:argininosuccinate synthetase (EC 6.3.4.5), no gene assigned.
- L-ARGININO-SUCCINATE → L-Arginine + Fumarate in the plastid. ARGSUCCINLYA-RXN:Argininosuccinate lyase (EC 4.3.2.1), no gene assigned.